Path2Models BMID000000140755: Glycine, serine and threonine metabolism
Organism: Treponema pallidum subsp. pertenue (strain Samoa D)
4 reactions and 2 genes.
The model assigns no subsystems; reactions are grouped by the KEGG pathway of their KEGG reaction, so a group may be only a fragment of its pathway. Arrows are two-way because the pipeline did not curate directions.

reaction | equation | compartment | EC | gene rule | PMID
MNXR4195_i: 2-Phospho-D-glycerate 2,3-phosphomutase | 3-phospho-D-glycerate <-> 2-phospho-D-glycerate | intracellular | 5.4.2.1, 5.4.2.4 | TPESAMD_0168 | -
MNXR55550_i: S-aminomethyldihydrolipoylprotein:(6S)-tetrahydrofolate aminomethyltransferase (ammonia-forming) | NH4(+) + dihydrolipoylprotein + (6R)-5,10-methylenetetrahydrofolate <-> (6S)-5,6,7,8-tetrahydrofolate + S(8)-aminomethyldihydrolipoylprotein | intracellular | 2.1.2.10 | TPESAMD_0329 | -
MNXR2619_i: 5,10-Methylenetetrahydrofolate:glycine hydroxymethyltransferase | (6R)-5,10-methylenetetrahydrofolate + H2O + glycine <-> L-serine + (6S)-5,6,7,8-tetrahydrofolate | intracellular | 2.1.2.1 | TPESAMD_0329 | -
MNXR5465_i: L-Serine:glyoxylate aminotransferase | L-serine + glyoxylate <-> glycine + 3-hydroxypyruvate | intracellular | 2.6.1.45 | TPESAMD_0329 | -